One subsystem of AGORA2 Escherichia coli O104 H4 str Ec11 4987, a genome-scale metabolic model of Escherichia coli O104 H4 str Ec11 4987, version 2.01: 205 reactions and 77 genes (part 1 of 2).

- 2-Acyl-1-(1-Alkenyl)-Sn-Glycero-3-Phosphate + H2O <-> 1-Alkenyl-2-acylglycerol + 2 H+ + phosphate in the cytosol. 2-Acyl-1-(1-alkenyl)-sn-glycero-3-phosphate hydrolase, encoded by WP_001299673.1.
- 1-Alkenyl-2-acylglycerol + CDPcholine <-> Choline plasmalogen + CMP + H+ in the cytosol. CDPcholine:1-alkenyl-2-acylglycerol cholinephosphotransferase, encoded by WP_001297350.1.
- 1-alkyl-sn-glycerol 3-phosphate(1-) + Acetyl-CoA + H+ <-> 2-Acetyl-1-alkyl-sn-glycero-3-phosphate + CoA in the cytosol. Acetyl-CoA:1-alkyl-sn-glycero-3-phosphate 2-O-acetyltransferase, encoded by WP_000989416.1 or BAE69_RS01290.
- 14-methyl-hexa-decanoyl-ACP + CoA <-> acyl carrier protein + fa12coa,Anteiso-C17:0 CoA Anteisoheptadecanoyl-CoA in the cytosol. 14-methyl-hexa-decanoyl-ACP[acyl-carrier-protein] transferase (EC 2.3.1.180), encoded by BAE69_RS23565 or WP_000191371.1. MetaNetX MNXR53361.
- 2-methylbutanoyl-CoA(4-) + acyl carrier protein <-> 2-methylbutanoyl-ACP,2-methylbutyryl-ACP + CoA in the cytosol. 2-methylbutanoyl-CoA[acyl-carrier-protein] transferase (EC 2.3.1.180), encoded by BAE69_RS23565 or WP_000191371.1. MetaNetX MNXR53357.
- 12-methyl-tetra-decanoyl-ACP + CoA <-> acyl carrier protein + fa4coa,Anteiso-C15:0 CoA Anteisopentadecanoyl-CoA in the cytosol. 12-methyl-tetra-decanoyl-ACP[acyl-carrier-protein] transferase (EC 2.3.1.180), encoded by WP_000191371.1 or BAE69_RS23565. MetaNetX MNXR53360.
- acyl carrier protein + isobutyryl-CoA(4-) <-> 2-methylpropionyl-ACP,isobutyryl-ACP + CoA in the cytosol. 2-methylpropionyl-CoA[acyl-carrier-protein] transferase (EC 2.3.1.180), encoded by BAE69_RS23565 or WP_000191371.1. MetaNetX MNXR53359.
- 14-methyl-pentadecanoyl-ACP + CoA <-> acyl carrier protein + fa6coa,Iso-C16:0 CoA Isohexadecanoyl-CoA in the cytosol. 14-methyl-pentadecanoyl-ACP[acyl-carrier-protein] transferase (EC 2.3.1.180), encoded by BAE69_RS23565 or WP_000191371.1. MetaNetX MNXR53365.
- 15-methyl-hexa-decanoyl-ACP + CoA <-> acyl carrier protein + fa11coa, Iso-C17:0 CoA Isoheptadecanoyl-CoA in the cytosol. 15-methyl-hexa-decanoyl-ACP[acyl-carrier-protein] transferase (EC 2.3.1.180), encoded by WP_000191371.1 or BAE69_RS23565. MetaNetX MNXR53363.
- 13-methyl-tetra-decanoyl-ACP + CoA <-> acyl carrier protein + fa3coa,Iso-C15:0 CoA Isopentadecanoyl-CoA in the cytosol. 13-methyl-tetra-decanoyl-ACP[acyl-carrier-protein] transferase (EC 2.3.1.180), encoded by WP_000191371.1 or BAE69_RS23565. MetaNetX MNXR53362.
- 12-methyl-tridecanoyl-ACP + CoA <-> acyl carrier protein + fa1coa,Iso-C14:0 CoA Isotetradecanoyl-CoA in the cytosol. 12-methyl-tridecanoyl-ACP[acyl-carrier-protein] transferase (EC 2.3.1.180), encoded by BAE69_RS23565 or WP_000191371.1. MetaNetX MNXR53364.
- acyl carrier protein + Isovaleryl-CoA <-> 3-methylbutanoyl-ACP,isovaleryl-ACP + CoA in the cytosol. 3-methylbutanoyl-CoA[acyl-carrier-protein] transferase (EC 2.3.1.180), encoded by BAE69_RS23565 or WP_000191371.1. MetaNetX MNXR53358.
- CoA + Palmitoyl-ACP (n-C16:0ACP) <-> acyl carrier protein + Palmitoyl-CoA (n-C16:0CoA) in the cytosol. hexadecanoyl-ACP[acyl-carrier-protein] transferase (EC 2.3.1.180), encoded by BAE69_RS23565 or WP_000191371.1. MetaNetX MNXR78083.
- CoA + Octadecanoyl-ACP (n-C18:0ACP) <-> acyl carrier protein + Stearoyl-CoA (n-C18:0CoA) in the cytosol. stearyl-ACP[acyl-carrier-protein] transferase (EC 2.3.1.180), encoded by BAE69_RS23565 or WP_000191371.1. MetaNetX MNXR53368.
- CoA + Myristoyl-ACP (n-C14:0ACP) <-> acyl carrier protein + Tetradecanoyl-CoA (n-C14:0CoA) in the cytosol. tetradecanoyl-ACP[acyl-carrier-protein] transferase (EC 2.3.1.180), encoded by BAE69_RS23565 or WP_000191371.1. MetaNetX MNXR53366.
- 1-tetradecanoyl-sn-glycerol 3-phosphate + Tetradecanoyl-CoA (n-C14:0CoA) -> CoA + 1,2-ditetradecanoyl-sn-glycerol 3-phosphate in the cytosol. myristoyl-1-acylglycerol-3-phosphate O-acyltransferase (EC 2.3.1.51), encoded by WP_000965703.1 or BAE69_RS08910. MetaNetX MNXR94333.
- CTP + H+ + 1,2-ditetradecanoyl-sn-glycerol 3-phosphate -> CDP-1,2-ditetradecanoylglycerol + Diphosphate in the cytosol. CDP-diacylglycerol synthetase (n-C14:0) (EC 2.7.7.41), encoded by BAE69_RS25305 or BAE69_RS17700 or WP_000922446.1. MetaNetX MNXR82152.
- CDP-1,2-ditetradecanoylglycerol + H2O -> CMP + 2 H+ + 1,2-ditetradecanoyl-sn-glycerol 3-phosphate in the cytosol. CDP-Diacylglycerol pyrophostatase (n-C14:0) (EC 3.6.1.26), encoded by BAE69_RS13965 or WP_000708998.1. MetaNetX MNXR81884.
- CDP-1,2-ditetradecanoylglycerol + Glycerol 3-phosphate -> CMP + H+ + Phosphatidylglycerophosphate (ditetradecanoyl, n-C14:0) in the cytosol. Phosphatidylglycerol synthase (n-C14:0) (EC 2.7.8.5), encoded by WP_001160187.1 or BAE69_RS25300 or BAE69_RS02510. MetaNetX MNXR69693.
- H2O + Phosphatidylglycerophosphate (ditetradecanoyl, n-C14:0) -> Phosphatidylglycerol (ditetradecanoyl, n-C14:0) + phosphate in the cytosol. phosphatidylglycerol phosphate phosphatase (n-C14:0) (EC 3.1.3.27), encoded by (BAE69_RS19010 or WP_000154044.1) or (WP_001256538.1 or BAE69_RS24790). MetaNetX MNXR94243.
- 2 Phosphatidylglycerol (ditetradecanoyl, n-C14:0) <-> cardiolipin (tetratetradecanoyl, n-C14:0) + Glycerol in the cytosol. myristoyl-cardiolipin synthase (EC 2.7.8.-), encoded by BAE69_RS24275 or BAE69_RS21145. MetaNetX MNXR94338.
- 2 Phosphatidylglycerol (dihexadecanoyl, n-C16:0) <-> cardiolipin (tetrahexadecanoyl, n-C16:0) + Glycerol in the cytosol. palmitoyl-cardiolipin synthase (EC 2.7.8.-), encoded by BAE69_RS24275 or BAE69_RS21145. MetaNetX MNXR80553.
- 2 Phosphatidylglycerol (dioctadecanoyl, n-C18:0) <-> cardiolipin (tetraoctadecanoyl, n-C18:0) + Glycerol in the cytosol. stearoyl-cardiolipin synthase (EC 2.7.8.-), encoded by BAE69_RS21145 or BAE69_RS24275. MetaNetX MNXR80555.
- 2 Phosphatidylglycerol (12-methyl-tetradecanoyl, anteiso-C15) <-> cardiolipin (12-methyl-tetradecanoyl, anteiso-C15) + Glycerol in the cytosol. anteisopentadecanoyl-cardiolipin synthase (EC 2.7.8.-), encoded by BAE69_RS21145 or BAE69_RS24275. MetaNetX MNXR80560.
- 2 Phosphatidylglycerol (14-methyl-hexadecanoyl, anteiso-C17) <-> cardiolipin (14-methyl-hexadecanoyl, anteiso-C17) + Glycerol in the cytosol. anteisoheptadecanoyl-cardiolipin synthase (EC 2.7.8.-), encoded by BAE69_RS21145 or BAE69_RS24275. MetaNetX MNXR80557.
- 2 Phosphatidylglycerol (12-methyltridecanoyl, iso-C14) <-> cardiolipin (12-methyl-tridecanoyl, iso-C14) + Glycerol in the cytosol. isotetradecanoyl-cardiolipin synthase (EC 2.7.8.-), encoded by BAE69_RS21145 or BAE69_RS24275. MetaNetX MNXR80558.
- 2 Phosphatidylglycerol (13-methyltetradecanoyl, iso-C15) <-> cardiolipin (13-methyl-tetradecanoyl, iso-C15) + Glycerol in the cytosol. isopentadecanoyl-cardiolipin synthase (EC 2.7.8.-), encoded by BAE69_RS21145 or BAE69_RS24275. MetaNetX MNXR80559.
- 2 Phosphatidylglycerol (14-methylpentadecanoyl, iso-C16) <-> cardiolipin (14-methyl-pentadecanoyl, iso-C16) + Glycerol in the cytosol. isohexadecanoyl-cardiolipin synthase (EC 2.7.8.-), encoded by BAE69_RS24275 or BAE69_RS21145. MetaNetX MNXR80561.
- 2 Phosphatidylglycerol (15-methyl-hexadecanoyl, iso-C17) <-> cardiolipin (15-methyl-hexadecanoyl, iso-C17) + Glycerol in the cytosol. isoheptadecanoyl-cardiolipin synthase (EC 2.7.8.-), encoded by BAE69_RS21145 or BAE69_RS24275. MetaNetX MNXR80556.
- Glycerol + NAD+ -> glycerone + H+ + NADH in the cytosol. Glycerol dehydrogenase (EC 1.1.1.6), encoded by (WP_000349589.1 or BAE69_RS14145 or BAE69_RS19840) or (BAE69_RS19840 or BAE69_RS14145 or WP_000349589.1). MetaNetX MNXR69172.
- ATP + Glycerol -> ADP + Glycerol 3-phosphate + H+ in the cytosol. Glycerol Kinase (EC 2.7.1.30), encoded by WP_000136788.1 or BAE69_RS14005. Rhea 21647; KEGG R00847; MetaNetX MNXR100348.
- Dodecanoyl-ACP (n-C12:0ACP) + Glycerol 3-phosphate -> 1-acyl-sn-glycerol 3-phosphate(2-) + acyl carrier protein in the cytosol. glycerol-3-phosphate acyltransferase (C12:0) (EC 2.3.1.15), encoded by (WP_001272796.1 or BAE69_RS14640) or (BAE69_RS23555 and BAE69_RS09110). MetaNetX MNXR55513.
- 1-acyl-sn-glycerol 3-phosphate(2-) + Dodecanoyl-ACP (n-C12:0ACP) -> acyl carrier protein + 1,2-didodecanoyl-sn-glycerol 3-phosphate in the cytosol. 1-tetradecanoyl-sn-glycerol 3-phosphate O-acyltransferase (n-C12:0) (EC 2.3.1.51), encoded by WP_000965703.1 or BAE69_RS08910. MetaNetX MNXR68311.
- CTP + H+ + 1,2-didodecanoyl-sn-glycerol 3-phosphate -> CDP-1,2-didodecanoylglycerol + Diphosphate in the cytosol. CDP-diacylglycerol synthetase (n-C12:0) (EC 2.7.7.41), encoded by BAE69_RS17700 or BAE69_RS25305 or WP_000922446.1. MetaNetX MNXR68647.
- CDP-1,2-didodecanoylglycerol + H2O -> CMP + 2 H+ + 1,2-didodecanoyl-sn-glycerol 3-phosphate in the cytosol. CDP-Diacylglycerol pyrophostatase (n-C12:0) (EC 3.6.1.26), encoded by WP_000708998.1 or BAE69_RS13965. MetaNetX MNXR68488.
- CDP-1,2-didodecanoylglycerol + Glycerol 3-phosphate -> CMP + H+ + Phosphatidylglycerophosphate (didodecanoyl, n-C12:0) in the cytosol. Phosphatidylglycerol synthase (n-C12:0) (EC 2.7.8.5), encoded by BAE69_RS25300 or WP_001160187.1 or BAE69_RS02510. MetaNetX MNXR69692.
- H2O + Phosphatidylglycerophosphate (didodecanoyl, n-C12:0) -> Phosphatidylglycerol (didodecanoyl, n-C12:0) + phosphate in the cytosol. phosphatidylglycerol phosphate phosphatase (n-C14:0) (EC 3.1.3.27), encoded by (BAE69_RS19010 or WP_000154044.1) or (WP_001256538.1 or BAE69_RS24790). MetaNetX MNXR69680.
- CDP-1,2-didodecanoylglycerol + L-serine -> CMP + H+ + phosphatidylserine (didodecanoyl, n-C12:0) in the cytosol. Phosphatidylserine syntase (n-C12:0) (EC 2.7.8.8), encoded by BAE69_RS06230. MetaNetX MNXR69812.
- H+ + phosphatidylserine (didodecanoyl, n-C12:0) -> CO2 + phosphatidylethanolamine (didodecanoyl, n-C12:0) in the cytosol. Phosphatidylserine decarboxylase (n-C12:0) (EC 4.1.1.65), encoded by BAE69_RS15455. MetaNetX MNXR84034.
- 1-acyl-sn-glycerol 3-phosphate(2-) + H2O -> laurate + Glycerol 3-phosphate + H+ in the cytosol. Lysophospholipase L1 (2-acylglycerophosphotidate, n-C12:0) (EC 3.1.1.5), encoded by BAE69_RS13500 or WP_000487654.1. MetaNetX MNXR3269.
- Glycerol 3-phosphate + Myristoyl-ACP (n-C14:0ACP) -> 1-tetradecanoyl-sn-glycerol 3-phosphate + acyl carrier protein in the cytosol. glycerol-3-phosphate acyltransferase (C14:0) (EC 2.3.1.15), encoded by (BAE69_RS14640 or WP_001272796.1) or (BAE69_RS09110 and BAE69_RS23555). MetaNetX MNXR69065.
- 1-tetradecanoyl-sn-glycerol 3-phosphate + Myristoyl-ACP (n-C14:0ACP) -> acyl carrier protein + 1,2-ditetradecanoyl-sn-glycerol 3-phosphate in the cytosol. 1-tetradecanoyl-sn-glycerol 3-phosphate O-acyltransferase (n-C14:0) (EC 2.3.1.51), encoded by WP_000965703.1 or BAE69_RS08910. MetaNetX MNXR81582.
- 1-tetradecanoyl-sn-glycerol 3-phosphate + H2O -> Glycerol 3-phosphate + H+ + tetradecanoate (n-C14:0) in the cytosol. Lysophospholipase L1 (2-acylglycerophosphotidate, n-C14:0) (EC 3.1.1.5), encoded by WP_000487654.1 or BAE69_RS13500. MetaNetX MNXR3270.
- Glycerol 3-phosphate + cis-tetradec-7-enoyl-[acyl-carrier protein] (n-C14:1) -> 1-tetradec-7-enoyl-sn-glycerol 3-phosphate + acyl carrier protein in the cytosol. glycerol-3-phosphate acyltransferase (C14:1) (EC 2.3.1.15), encoded by (BAE69_RS14640 or WP_001272796.1) or (BAE69_RS23555 and BAE69_RS09110). MetaNetX MNXR69066.
- 1-tetradec-7-enoyl-sn-glycerol 3-phosphate + cis-tetradec-7-enoyl-[acyl-carrier protein] (n-C14:1) -> acyl carrier protein + 1,2-ditetradec-7-enoyl-sn-glycerol 3-phosphate in the cytosol. 1-tetradec-7-enoyl-sn-glycerol 3-phosphate O-acyltransferase (n-C14:1) (EC 2.3.1.51), encoded by WP_000965703.1 or BAE69_RS08910. MetaNetX MNXR68313.
- CTP + H+ + 1,2-ditetradec-7-enoyl-sn-glycerol 3-phosphate -> CDP-1,2-ditetradec-7-enoylglycerol + Diphosphate in the cytosol. CDP-diacylglycerol synthetase (n-C14:1) (EC 2.7.7.41), encoded by BAE69_RS17700 or BAE69_RS25305 or WP_000922446.1. MetaNetX MNXR68649.
- CDP-1,2-ditetradec-7-enoylglycerol + H2O -> CMP + 2 H+ + 1,2-ditetradec-7-enoyl-sn-glycerol 3-phosphate in the cytosol. CDP-Diacylglycerol pyrophostatase (n-C14:1) (EC 3.6.1.26), encoded by WP_000708998.1 or BAE69_RS13965. MetaNetX MNXR68490.
- CDP-1,2-ditetradec-7-enoylglycerol + Glycerol 3-phosphate -> CMP + H+ + Phosphatidylglycerophosphate (ditetradec-7-enoyl, n-C14:1) in the cytosol. Phosphatidylglycerol synthase (n-C14:1) (EC 2.7.8.5), encoded by WP_001160187.1 or BAE69_RS25300 or BAE69_RS02510. MetaNetX MNXR69694.
- H2O + Phosphatidylglycerophosphate (ditetradec-7-enoyl, n-C14:1) -> Phosphatidylglycerol (ditetradec-7-enoyl, n-C14:1) + phosphate in the cytosol. phosphatidylglycerol phosphate phosphatase (n-C14:1) (EC 3.1.3.27), encoded by (WP_000154044.1 or BAE69_RS19010) or (WP_001256538.1 or BAE69_RS24790). MetaNetX MNXR94244.
- CDP-1,2-ditetradec-7-enoylglycerol + L-serine -> CMP + H+ + phosphatidylserine (ditetradec-7-enoyl, n-C14:1) in the cytosol. Phosphatidylserine syntase (n-C14:1) (EC 2.7.8.8), encoded by BAE69_RS06230. MetaNetX MNXR69814.
- H+ + phosphatidylserine (ditetradec-7-enoyl, n-C14:1) -> CO2 + phosphatidylethanolamine (ditetradec-7-enoyl, n-C14:1) in the cytosol. Phosphatidylserine decarboxylase (n-C14:1) (EC 4.1.1.65), encoded by BAE69_RS15455. MetaNetX MNXR94266.
- 1-tetradec-7-enoyl-sn-glycerol 3-phosphate + H2O -> Glycerol 3-phosphate + H+ + tetradecenoate (n-C14:1) in the cytosol. Lysophospholipase L1 (2-acylglycerophosphotidate, n-C14:1) (EC 3.1.1.5), encoded by BAE69_RS13500 or WP_000487654.1. MetaNetX MNXR69333.
- Glycerol 3-phosphate + Palmitoyl-ACP (n-C16:0ACP) -> 1-hexadecanoyl-sn-glycerol 3-phosphate + acyl carrier protein in the cytosol. glycerol-3-phosphate acyltransferase (C16:0) (EC 2.3.1.15), encoded by (WP_001272796.1 or BAE69_RS14640) or (BAE69_RS23555 and BAE69_RS09110). MetaNetX MNXR69067.
- 1-hexadecanoyl-sn-glycerol 3-phosphate + Palmitoyl-CoA (n-C16:0CoA) -> CoA + 1,2-dihexadecanoyl-sn-glycerol 3-phosphate in the cytosol. palmitoyl-1-acylglycerol-3-phosphate O-acyltransferase (EC 2.3.1.51), encoded by BAE69_RS08910 or WP_000965703.1. MetaNetX MNXR94332.
- CTP + H+ + 1,2-dihexadecanoyl-sn-glycerol 3-phosphate -> CDP-1,2-dihexadecanoylglycerol + Diphosphate in the cytosol. CDP-diacylglycerol synthetase (n-C16:0) (EC 2.7.7.41), encoded by WP_000922446.1 or BAE69_RS17700 or BAE69_RS25305. MetaNetX MNXR82153.
- CDP-1,2-dihexadecanoylglycerol + H2O -> CMP + 2 H+ + 1,2-dihexadecanoyl-sn-glycerol 3-phosphate in the cytosol. CDP-Diacylglycerol pyrophostatase (n-C16:0) (EC 3.6.1.26), encoded by BAE69_RS13965 or WP_000708998.1. MetaNetX MNXR81885.
- CDP-1,2-dihexadecanoylglycerol + Glycerol 3-phosphate -> CMP + H+ + Phosphatidylglycerophosphate (dihexadecanoyl, n-C16:0) in the cytosol. Phosphatidylglycerol synthase (n-C16:0) (EC 2.7.8.5), encoded by BAE69_RS25300 or WP_001160187.1 or BAE69_RS02510. MetaNetX MNXR69695.
- H2O + Phosphatidylglycerophosphate (dihexadecanoyl, n-C16:0) -> Phosphatidylglycerol (dihexadecanoyl, n-C16:0) + phosphate in the cytosol. phosphatidylglycerol phosphate phosphatase (n-C16:0) (EC 3.1.3.27), encoded by (BAE69_RS19010 or WP_000154044.1) or (WP_001256538.1 or BAE69_RS24790). MetaNetX MNXR69683.
- CDP-1,2-dihexadecanoylglycerol + L-serine -> CMP + H+ + phosphatidylserine (dihexadecanoyl, n-C16:0) in the cytosol. Phosphatidylserine syntase (n-C16:0) (EC 2.7.8.8), encoded by BAE69_RS06230. MetaNetX MNXR69815.
- H+ + phosphatidylserine (dihexadecanoyl, n-C16:0) -> CO2 + phosphatidylethanolamine (dihexadecanoyl, n-C16:0) in the cytosol. Phosphatidylserine decarboxylase (n-C16:0) (EC 4.1.1.65), encoded by BAE69_RS15455. MetaNetX MNXR69804.
- 1-hexadecanoyl-sn-glycerol 3-phosphate + Palmitoyl-ACP (n-C16:0ACP) -> acyl carrier protein + 1,2-dihexadecanoyl-sn-glycerol 3-phosphate in the cytosol. 1-hexadecanoyl-sn-glycerol 3-phosphate O-acyltransferase (n-C16:0) (EC 2.3.1.51), encoded by WP_000965703.1 or BAE69_RS08910. MetaNetX MNXR81583.
- 1-hexadecanoyl-sn-glycerol 3-phosphate + H2O -> Glycerol 3-phosphate + H+ + Hexadecanoate (n-C16:0) in the cytosol. Lysophospholipase L1 (2-acylglycerophosphotidate, n-C16:0) (EC 3.1.1.5), encoded by WP_000487654.1 or BAE69_RS13500. MetaNetX MNXR69334.
- Glycerol 3-phosphate + cis-hexadec-9-enoyl-[acyl-carrier protein] (n-C16:1) -> 1-hexadec-9-enoyl-sn-glycerol 3-phosphate + acyl carrier protein in the cytosol. glycerol-3-phosphate acyltransferase (C16:1) (EC 2.3.1.15), encoded by (BAE69_RS14640 or WP_001272796.1) or (BAE69_RS23555 and BAE69_RS09110). MetaNetX MNXR82925.
- 1-hexadec-9-enoyl-sn-glycerol 3-phosphate + cis-hexadec-9-enoyl-[acyl-carrier protein] (n-C16:1) -> acyl carrier protein + 1,2-dihexadec-9-enoyl-sn-glycerol 3-phosphate in the cytosol. 1-hexadec-7-enoyl-sn-glycerol 3-phosphate O-acyltransferase (n-C16:1) (EC 2.3.1.51), encoded by WP_000965703.1 or BAE69_RS08910. MetaNetX MNXR81585.
- CTP + H+ + 1,2-dihexadec-9-enoyl-sn-glycerol 3-phosphate -> CDP-1,2-dihexadec-9-enoylglycerol + Diphosphate in the cytosol. CDP-diacylglycerol synthetase (n-C16:1) (EC 2.7.7.41), encoded by BAE69_RS25305 or BAE69_RS17700 or WP_000922446.1. MetaNetX MNXR68652.
- CDP-1,2-dihexadec-9-enoylglycerol + H2O -> CMP + 2 H+ + 1,2-dihexadec-9-enoyl-sn-glycerol 3-phosphate in the cytosol. CDP-Diacylglycerol pyrophostatase (n-C16:1) (EC 3.6.1.26), encoded by BAE69_RS13965 or WP_000708998.1. MetaNetX MNXR68493.
- CDP-1,2-dihexadec-9-enoylglycerol + Glycerol 3-phosphate -> CMP + H+ + Phosphatidylglycerophosphate (dihexadec-9-enoyl, n-C16:1) in the cytosol. Phosphatidylglycerol synthase (n-C16:1) (EC 2.7.8.5), encoded by WP_001160187.1 or BAE69_RS25300 or BAE69_RS02510. MetaNetX MNXR69697.
- H2O + Phosphatidylglycerophosphate (dihexadec-9-enoyl, n-C16:1) -> Phosphatidylglycerol (dihexadec-9-enoyl, n-C16:1) + phosphate in the cytosol. phosphatidylglycerol phosphate phosphatase (n-C16:1) (EC 3.1.3.27), encoded by (WP_000154044.1 or BAE69_RS19010) or (WP_001256538.1 or BAE69_RS24790). MetaNetX MNXR69685.
- CDP-1,2-dihexadec-9-enoylglycerol + L-serine -> CMP + H+ + phosphatidylserine (dihexadec-9-enoyl, n-C16:1) in the cytosol. Phosphatidylserine syntase (n-C16:1) (EC 2.7.8.8), encoded by BAE69_RS06230. MetaNetX MNXR69816.
- H+ + phosphatidylserine (dihexadec-9-enoyl, n-C16:1) -> CO2 + phosphatidylethanolamine (dihexadec-9enoyl, n-C16:1) in the cytosol. Phosphatidylserine decarboxylase (n-C16:1) (EC 4.1.1.65), encoded by BAE69_RS15455. MetaNetX MNXR84036.
- 1-hexadec-9-enoyl-sn-glycerol 3-phosphate + H2O -> Glycerol 3-phosphate + H+ + Hexadecenoate (n-C16:1) in the cytosol. Lysophospholipase L1 (2-acylglycerophosphotidate, n-C16:1) (EC 3.1.1.5), encoded by WP_000487654.1 or BAE69_RS13500. MetaNetX MNXR80380.
- Glycerol 3-phosphate + Octadecanoyl-ACP (n-C18:0ACP) -> 1-octadecanoyl-sn-glycerol 3-phosphate + acyl carrier protein in the cytosol. glycerol-3-phosphate acyltransferase (C18:0) (EC 2.3.1.15), encoded by (WP_001272796.1 or BAE69_RS14640) or (BAE69_RS09110 and BAE69_RS23555). MetaNetX MNXR82926.
- 1-octadecanoyl-sn-glycerol 3-phosphate + Stearoyl-CoA (n-C18:0CoA) -> CoA + 1,2-dioctadecanoyl-sn-glycerol 3-phosphate in the cytosol. stearoyl-1-acylglycerol-3-phosphate O-acyltransferase (EC 2.3.1.51), encoded by WP_000965703.1 or BAE69_RS08910. MetaNetX MNXR94334.
- CTP + H+ + 1,2-dioctadecanoyl-sn-glycerol 3-phosphate -> CDP-1,2-dioctadecanoylglycerol + Diphosphate in the cytosol. CDP-diacylglycerol synthetase (n-C18:0) (EC 2.7.7.41), encoded by BAE69_RS17700 or BAE69_RS25305 or WP_000922446.1. MetaNetX MNXR82154.
- CDP-1,2-dioctadecanoylglycerol + H2O -> CMP + 2 H+ + 1,2-dioctadecanoyl-sn-glycerol 3-phosphate in the cytosol. CDP-Diacylglycerol pyrophostatase (n-C18:0) (EC 3.6.1.26), encoded by BAE69_RS13965 or WP_000708998.1. MetaNetX MNXR81886.
- CDP-1,2-dioctadecanoylglycerol + Glycerol 3-phosphate -> CMP + H+ + Phosphatidylglycerophosphate (dioctadecanoyl, n-C18:0) in the cytosol. Phosphatidylglycerol synthase (n-C18:0) (EC 2.7.8.5), encoded by BAE69_RS02510 or BAE69_RS25300 or WP_001160187.1. MetaNetX MNXR69698.
- H2O + Phosphatidylglycerophosphate (dioctadecanoyl, n-C18:0) -> Phosphatidylglycerol (dioctadecanoyl, n-C18:0) + phosphate in the cytosol. phosphatidylglycerol phosphate phosphatase (n-C18:0) (EC 3.1.3.27), encoded by (WP_000154044.1 or BAE69_RS19010) or (WP_001256538.1 or BAE69_RS24790). MetaNetX MNXR69686.
- CDP-1,2-dioctadecanoylglycerol + L-serine -> CMP + H+ + phosphatidylserine (dioctadecanoyl, n-C18:0) in the cytosol. Phosphatidylserine syntase (n-C18:0) (EC 2.7.8.8), encoded by BAE69_RS06230. MetaNetX MNXR69817.
- H+ + phosphatidylserine (dioctadecanoyl, n-C18:0) -> CO2 + phosphatidylethanolamine (dioctadecanoyl, n-C18:0) in the cytosol. Phosphatidylserine decarboxylase (n-C18:0) (EC 4.1.1.65), encoded by BAE69_RS15455. MetaNetX MNXR69806.
- 1-octadecanoyl-sn-glycerol 3-phosphate + Octadecanoyl-ACP (n-C18:0ACP) -> acyl carrier protein + 1,2-dioctadecanoyl-sn-glycerol 3-phosphate in the cytosol. 1-octadecanoyl-sn-glycerol 3-phosphate O-acyltransferase (n-C18:0) (EC 2.3.1.51), encoded by BAE69_RS08910 or WP_000965703.1. MetaNetX MNXR81586.
- 1-octadecanoyl-sn-glycerol 3-phosphate + H2O -> Glycerol 3-phosphate + H+ + octadecanoate (n-C18:0) in the cytosol. Lysophospholipase L1 (2-acylglycerophosphotidate, n-C18:0) (EC 3.1.1.5), encoded by BAE69_RS13500 or WP_000487654.1. MetaNetX MNXR69336.
- Glycerol 3-phosphate + cis-octadec-11-enoyl-[acyl-carrier protein] (n-C18:1) -> 1-octadec-11-enoyl-sn-glycerol 3-phosphate + acyl carrier protein in the cytosol. glycerol-3-phosphate acyltransferase (C18:1) (EC 2.3.1.15), encoded by (BAE69_RS14640 or WP_001272796.1) or (BAE69_RS23555 and BAE69_RS09110). MetaNetX MNXR82928.
- 1-octadec-11-enoyl-sn-glycerol 3-phosphate + cis-octadec-11-enoyl-[acyl-carrier protein] (n-C18:1) -> acyl carrier protein + 1,2-dioctadec-11-enoyl-sn-glycerol 3-phosphate in the cytosol. 1-octadec-7-enoyl-sn-glycerol 3-phosphate O-acyltransferase (n-C18:1) (EC 2.3.1.51), encoded by WP_000965703.1 or BAE69_RS08910. MetaNetX MNXR81588.
- CTP + H+ + 1,2-dioctadec-11-enoyl-sn-glycerol 3-phosphate -> CDP-1,2-dioctadec-11-enoylglycerol + Diphosphate in the cytosol. CDP-diacylglycerol synthetase (n-C18:1) (EC 2.7.7.41), encoded by BAE69_RS25305 or BAE69_RS17700 or WP_000922446.1. MetaNetX MNXR68654.
- CDP-1,2-dioctadec-11-enoylglycerol + H2O -> CMP + 2 H+ + 1,2-dioctadec-11-enoyl-sn-glycerol 3-phosphate in the cytosol. CDP-Diacylglycerol pyrophostatase (n-C18:1) (EC 3.6.1.26), encoded by WP_000708998.1 or BAE69_RS13965. MetaNetX MNXR68495.
- CDP-1,2-dioctadec-11-enoylglycerol + Glycerol 3-phosphate -> CMP + H+ + Phosphatidylglycerophosphate (dioctadec-11-enoyl, n-C18:1) in the cytosol. Phosphatidylglycerol synthase (n-C18:1) (EC 2.7.8.5), encoded by WP_001160187.1 or BAE69_RS25300 or BAE69_RS02510. MetaNetX MNXR69699.
- H2O + Phosphatidylglycerophosphate (dioctadec-11-enoyl, n-C18:1) -> Phosphatidylglycerol (dioctadec-11-enoyl, n-C18:1) + phosphate in the cytosol. phosphatidylglycerol phosphate phosphatase (n-C18:1) (EC 3.1.3.27), encoded by (WP_000154044.1 or BAE69_RS19010) or (WP_001256538.1 or BAE69_RS24790). MetaNetX MNXR69687.
- CDP-1,2-dioctadec-11-enoylglycerol + L-serine -> CMP + H+ + phosphatidylserine (dioctadec-11-enoyl, n-C18:1) in the cytosol. Phosphatidylserine syntase (n-C18:1) (EC 2.7.8.8), encoded by BAE69_RS06230. MetaNetX MNXR69818.
- H+ + phosphatidylserine (dioctadec-11-enoyl, n-C18:1) -> CO2 + phosphatidylethanolamine (dioctadec-11-enoyl, n-C18:1) in the cytosol. Phosphatidylserine decarboxylase (n-C18:1) (EC 4.1.1.65), encoded by BAE69_RS15455. MetaNetX MNXR69807.
- 1-octadec-11-enoyl-sn-glycerol 3-phosphate + H2O -> Glycerol 3-phosphate + H+ + octadecenoate (n-C18:1) in the cytosol. Lysophospholipase L1 (2-acylglycerophosphotidate, n-C18:1) (EC 3.1.1.5), encoded by BAE69_RS13500 or WP_000487654.1. MetaNetX MNXR69337.
- fa4coa,Anteiso-C15:0 CoA Anteisopentadecanoyl-CoA + Glycerol 3-phosphate + H+ -> 1-anteisopentadecanoyl-sn-glycerol 3-phosphate (12-methyl-tetradecanoyl, anteiso-C15) + CoA in the cytosol. anteisopentadecanoyl-glycerol-3-phosphate O-acyltransferase (EC 2.3.1.15), encoded by (WP_001272796.1 or BAE69_RS14640) or (BAE69_RS23555 and BAE69_RS09110). MetaNetX MNXR28666.
- 1-anteisopentadecanoyl-sn-glycerol 3-phosphate (12-methyl-tetradecanoyl, anteiso-C15) + fa4coa,Anteiso-C15:0 CoA Anteisopentadecanoyl-CoA -> CoA + H+ + 1,2-dianteisopentadecanoyl-sn-glycerol 3-phosphate (12-methyl-tetradecanoyl, anteiso-C15) in the cytosol. anteisopentadecanoyl-1-acylglycerol-3-phosphate O-acyltransferase (EC 2.3.1.51), encoded by WP_000965703.1 or BAE69_RS08910. MetaNetX MNXR28675.
- CTP + H+ + 1,2-dianteisopentadecanoyl-sn-glycerol 3-phosphate (12-methyl-tetradecanoyl, anteiso-C15) -> CDP-1,2-dianteisopentadecanoylglycerol (12-methyl-tetradecanoyl, anteiso-C15) + Diphosphate in the cytosol. anteisopentadecanoyl-phosphatidate cytidylyltransferase (EC 2.7.7.41), encoded by WP_000922446.1 or BAE69_RS25305 or BAE69_RS17700. MetaNetX MNXR80505.
- CDP-1,2-dianteisopentadecanoylglycerol (12-methyl-tetradecanoyl, anteiso-C15) + Glycerol 3-phosphate -> CMP + H+ + Phosphatidylglycerophosphate (12-methyl-tetradecanoyl, anteiso-C15) in the cytosol. anteisopentadecanoyl-CDPdiacylglycerolsn-glycerol-3-phosphate 3-phosphatidyltransferase (EC 2.7.8.5), encoded by WP_001160187.1 or BAE69_RS25300 or BAE69_RS02510. MetaNetX MNXR28720.
- H2O + Phosphatidylglycerophosphate (12-methyl-tetradecanoyl, anteiso-C15) -> Phosphatidylglycerol (12-methyl-tetradecanoyl, anteiso-C15) + phosphate in the cytosol. anteisopentadecanoyl-Phosphatidylglycerophosphate phosphohydrolase (EC 3.1.3.27), encoded by (WP_000154044.1 or BAE69_RS19010) or (BAE69_RS24790 or WP_001256538.1). MetaNetX MNXR28726.
- CDP-1,2-dianteisopentadecanoylglycerol (12-methyl-tetradecanoyl, anteiso-C15) + L-serine -> CMP + H+ + Phosphatidylserine (12-methyl-tetradecanoyl, anteiso-C15) in the cytosol. anteisopentadecanoyl-CDPdiacylglycerol-serine O-phosphatidyltransferase (EC 2.7.8.8), encoded by BAE69_RS06230. MetaNetX MNXR28687.
- H+ + Phosphatidylserine (12-methyl-tetradecanoyl, anteiso-C15) -> CO2 + Phosphatidylethanolamine (12-methyl-tetradecanoyl, anteiso-C15) in the cytosol. anteisopentadecanoyl-phosphatidylserine decarboxylase (EC 4.1.1.65), encoded by BAE69_RS15455. MetaNetX MNXR28693.
- fa12coa,Anteiso-C17:0 CoA Anteisoheptadecanoyl-CoA + Glycerol 3-phosphate -> 1-anteisoheptadecanoyl-sn-glycerol 3-phosphate (14-methyl-hexadecanoyl, anteiso-C17) + CoA in the cytosol. anteisoheptadecanoyl-glycerol-3-phosphate O-acyltransferase (EC 2.3.1.15), encoded by (WP_001272796.1 or BAE69_RS14640) or (BAE69_RS09110 and BAE69_RS23555). MetaNetX MNXR28663.
- 1-anteisoheptadecanoyl-sn-glycerol 3-phosphate (14-methyl-hexadecanoyl, anteiso-C17) + fa12coa,Anteiso-C17:0 CoA Anteisoheptadecanoyl-CoA -> CoA + 1,2-dianteisoheptadecanoyl-sn-glycerol 3-phosphate (14-methyl-hexadecanoyl, anteiso-C17) in the cytosol. anteisoheptadecanoyl-1-acylglycerol-3-phosphate O-acyltransferase (EC 2.3.1.51), encoded by WP_000965703.1 or BAE69_RS08910. MetaNetX MNXR28671.
- CTP + H+ + 1,2-dianteisoheptadecanoyl-sn-glycerol 3-phosphate (14-methyl-hexadecanoyl, anteiso-C17) -> CDP-1,2-dianteisoheptadecanoylglycerol (14-methyl-hexadecanoyl, anteiso-C17) + Diphosphate in the cytosol. anteisoheptadecanoyl-phosphatidate cytidylyltransferase (EC 2.7.7.41), encoded by BAE69_RS25305 or BAE69_RS17700 or WP_000922446.1. MetaNetX MNXR80502.
- CDP-1,2-dianteisoheptadecanoylglycerol (14-methyl-hexadecanoyl, anteiso-C17) + Glycerol 3-phosphate -> CMP + H+ + Phosphatidylglycerophosphate (14-methyl-hexadecanoyl, anteiso-C17) in the cytosol. anteisoheptadecanoyl-CDPdiacylglycerolsn-glycerol-3-phosphate 3-phosphatidyltransferase (EC 2.7.8.5), encoded by WP_001160187.1 or BAE69_RS25300 or BAE69_RS02510. MetaNetX MNXR28717.
- H2O + Phosphatidylglycerophosphate (14-methyl-hexadecanoyl, anteiso-C17) -> Phosphatidylglycerol (14-methyl-hexadecanoyl, anteiso-C17) + phosphate in the cytosol. anteisoheptadecanoyl-Phosphatidylglycerophosphate phosphohydrolase (EC 3.1.3.27), encoded by (WP_000154044.1 or BAE69_RS19010) or (BAE69_RS24790 or WP_001256538.1). MetaNetX MNXR28723.
- CDP-1,2-dianteisoheptadecanoylglycerol (14-methyl-hexadecanoyl, anteiso-C17) + L-serine -> CMP + H+ + Phosphatidylserine (14-methyl-hexadecanoyl, anteiso-C17) in the cytosol. anteisoheptadecanoyl-CDPdiacylglycerol-serine O-phosphatidyltransferase (EC 2.7.8.8), encoded by BAE69_RS06230. MetaNetX MNXR28684.

Subsystem: Glycerophospholipid metabolism